One subsystem of EMBL GEMs Bordetella genomosp 13 AU7206, a genome-scale metabolic model of Bordetella genomosp 13 AU7206: 14 reactions and 16 genes.
The model file names no subsystems; reactions are grouped by the subsystem or pathway that their identifiers have in BiGG, VMH, KEGG or MetaCyc, so a group may be only a fragment of its pathway.

- Glycolaldehyde + H2O + NAD+ => Glycolate + 2 H+ + NADH in the cytosol. Glycolaldehyde dehydrogenase (EC 1.2.1.21), encoded by WP_086078802.1 or WP_086079456.1.
- ATP + 2 Amino 4 hydroxy 6 hydroxymethyl 7 8 dihydropteridine => AMP + H+ + 2 Amino 4 hydroxy 6 hydroxymethyl 7 8 dihydropteridine diphosphate in the cytosol. 2-amino-4-hydroxy-6-hydroxymethyldihydropteridine diphosphokinase, encoded by WP_086080005.1.
- 4-Aminobenzoate + 2 Amino 4 hydroxy 6 hydroxymethyl 7 8 dihydropteridine diphosphate => Dihydropteroate + Diphosphate in the cytosol. Dihydropteroate synthase (EC 2.5.1.15), encoded by WP_086079052.1 or WP_086080005.1.
- 7,8-Dihydrofolate + NADP+ <=> NADPH + Folate in the cytosol. Dihydrofolate reductase, encoded by WP_086077431.1.
- NADPH + Folate => 7,8-Dihydrofolate + NADP+ in the cytosol. Folate reductase (EC 1.5.1.3), encoded by WP_086077431.1.
- 5-Formyltetrahydrofolate + H+ => H2O + 5,10-Methenyltetrahydrofolate in the cytosol. Aminomethyltransferase (EC 2.1.2.10), encoded by WP_086080566.1.
- H2O + 5,10-Methenyltetrahydrofolate <=> 10-Formyltetrahydrofolate + H+ in the cytosol. Methenyltetrahydrofolate cyclohydrolase (EC 3.5.4.9), encoded by WP_086078119.1.
- 10-Formyltetrahydrofolate + H2O => Formate + H+ + 5,6,7,8-Tetrahydrofolate in the cytosol. Formyltetrahydrofolate deformylase (EC 3.5.1.10), encoded by WP_086079968.1.
- Glycine + NAD+ + 5,6,7,8-Tetrahydrofolate => CO2 + 5,10-Methylenetetrahydrofolate + NADH + Ammonium in the cytosol. Glycine Cleavage System (EC 2.1.2.10), encoded by (WP_086077420.1 and WP_086077421.1 and WP_086077422.1 and WP_086078115.1) or (WP_086077420.1 and WP_086077421.1 and WP_086077422.1 and WP_086079551.1).
- 5,10-Methylenetetrahydrofolate + NADP+ <=> 5,10-Methenyltetrahydrofolate + NADPH in the cytosol. Methylenetetrahydrofolate dehydrogenase (NADP) (EC 1.5.1.5), encoded by WP_086078119.1.
- H2O + 5,10-Methenyltetrahydrofolate => 5-Formyltetrahydrofolate + H+ in the cytosol. Tetrahydrofolate aminomethyltransferase (EC 2.1.2.10), encoded by WP_086080225.1.
- 5-Formyltetrahydrofolate + L-Glutamate + H+ => 5,6,7,8-Tetrahydrofolate + N-Formyl-L-glutamate in the cytosol. 5-Formyltetrahydrofolate (EC 2.1.2.5), no gene assigned.
- 5,10-Methylenetetrahydrofolate + NAD+ => 5,10-Methenyltetrahydrofolate + NADH in the cytosol. Methylenetetrahydrofolate dehydrogenase  NAD (EC 1.5.1.15), encoded by WP_086077564.1.
- 2 H+ + 5,10-Methylenetetrahydrofolate + NADPH => 5-Methyltetrahydrofolate + NADP+ in the cytosol. 5 10 methylenetetrahydrofolatereductase  NADPH (EC 1.5.1.20), encoded by WP_086080577.1.

Subsystem: Folate Metabolism